Degradation of aromatic compounds - Syntrophotalea carbinolica
KEGG pathway pca01220
Organism: Syntrophotalea carbinolica (Prokaryotes > Bacteria > Thermodesulfobacteriota > Syntrophotalea)
Projected from a reference pathway through KEGG orthologs, so not all of it need apply to this organism.
Class: Pathway map

[Reactions]
  2-Hydroxymuconate <=> gamma-Oxalocrotonate (R03966, EC 5.3.2.6). Catalysed by 4-oxalocrotonate tautomerase: Pcar_0079.
  Acetaldehyde => Acetyl-CoA. Acetaldehyde + CoA + NAD+ <=> Acetyl-CoA + NADH + H+ (R00228, EC 1.2.1.10). Catalysed by acetaldehyde dehydrogenase / alcohol dehydrogenase: Pcar_2758.
  2-Hydroxy-5-methyl-cis,cis-muconate <=> 2-Oxo-5-methyl-cis-muconate (R05389, EC 5.3.2.6). Catalysed by 4-oxalocrotonate tautomerase: Pcar_0079.
  2-Carboxy-2,5-dihydro-5-oxofuran-2-acetate => 2-Oxo-2,3-dihydrofuran-5-acetate. 2-Carboxy-2,5-dihydro-5-oxofuran-2-acetate <=> 2-Oxo-2,3-dihydrofuran-5-acetate + CO2 (R03470, EC 4.1.1.44). Catalysed by 4-carboxymuconolactone decarboxylase: Pcar_1079.
  Phenol => 4-Hydroxybenzoate. 4-Hydroxybenzoate <=> Phenol + CO2 (R01238, EC 4.1.1.61). Catalysed by flavin prenyltransferase: Pcar_0318.
  1-Hydroxymethylnaphthalene => 1-Naphthaldehyde. 1-Hydroxymethylnaphthalene + NAD+ <=> 1-Naphthaldehyde + NADH + H+ (R06917, EC 1.1.1.1). Catalysed by acetaldehyde dehydrogenase / alcohol dehydrogenase: Pcar_2758; alcohol dehydrogenase: Pcar_0251, Pcar_0255, Pcar_1594, Pcar_2847, Pcar_2848.
  (2-Naphthyl)methanol => 2-Naphthaldehyde. (2-Naphthyl)methanol + NAD+ <=> 2-Naphthaldehyde + NADH + H+ (R06927, EC 1.1.1.1). Catalysed by acetaldehyde dehydrogenase / alcohol dehydrogenase: Pcar_2758; alcohol dehydrogenase: Pcar_0251, Pcar_0255, Pcar_1594, Pcar_2847, Pcar_2848.
